Membrane-associated phosphatidylinositol transfer protein 3 (gene PITPNM3, UniProt Q9BZ71, HMDBP07338, locus 17p13); also called NIR-1, PITPnm 3, Phosphatidylinositol transfer protein, membrane-associated 3, Pyk2 N-terminal domain-interacting receptor 1 (part 1 of 10)

Organism: Homo sapiens
Location: Endomembrane system; Peripheral membrane protein (Probable)
General function: Involved in metal ion binding
Specific function: Catalyzes the transfer of phosphatidylinositol and phosphatidylcholine between membranes (in vitro). Binds calcium ions
Domains: DDHD (PF02862), LNS2 (PF08235)

Associated metabolites
Phosphatidylinositol-3,4,5-trisphosphate; PI(16:0/16:0); PI(16:0/16:1(9Z)); PI(16:0/16:2(9Z,12Z)); PI(16:0/18:0); PI(16:0/18:1(11Z)); PI(16:0/18:1(9Z)); PI(16:0/18:2(9Z,12Z)); PI(16:0/20:0); PI(16:0/20:2(11Z,14Z)); PI(16:0/20:3(5Z,8Z,11Z)); PI(16:0/20:3(8Z,11Z,14Z)); PI(16:0/20:4(5Z,8Z,11Z,14Z)); PI(16:0/20:4(8Z,11Z,14Z,17Z)); PI(16:0/22:2(13Z,16Z)); PI(16:0/22:3(10Z,13Z,16Z)); PI(16:0/22:4(10Z,13Z,16Z,19Z)); PI(16:0/22:4(7Z,10Z,13Z,16Z)); PI(16:0/22:5(4Z,7Z,10Z,13Z,16Z)); PI(16:0/22:5(7Z,10Z,13Z,16Z,19Z)); PI(16:1(9Z)/16:0); PI(16:1(9Z)/16:1(9Z)); PI(16:1(9Z)/18:0); PI(16:1(9Z)/18:1(11Z)); PI(16:1(9Z)/18:1(9Z)); PI(16:2(9Z,12Z)/16:0); PI(16:2(9Z,12Z)/18:0); PI(16:2(9Z,12Z)/22:3(10Z,13Z,16Z)); PI(18:0/16:0); PI(18:0/16:1(9Z)); PI(18:0/16:2(9Z,12Z)); PI(18:0/18:0); PI(18:0/18:2(9Z,12Z)); PI(18:0/18:3(6Z,9Z,12Z)); PI(18:0/18:3(9Z,12Z,15Z)); PI(18:0/20:2(11Z,14Z)); PI(18:0/20:3(5Z,8Z,11Z)); PI(18:0/20:3(8Z,11Z,14Z)); PI(18:0/20:4(5Z,8Z,11Z,14Z)); PI(18:0/20:4(8Z,11Z,14Z,17Z)); PI(18:0/22:4(10Z,13Z,16Z,19Z)); PI(18:0/22:4(7Z,10Z,13Z,16Z)); PI(18:0/22:5(4Z,7Z,10Z,13Z,16Z)); PI(18:0/22:5(7Z,10Z,13Z,16Z,19Z)); PI(18:0/22:6(4Z,7Z,10Z,13Z,16Z,19Z)); PI(18:1(11Z)/16:0); PI(18:1(11Z)/16:1(9Z)); PI(18:1(11Z)/18:1(11Z)); PI(18:1(11Z)/18:1(9Z)); PI(18:1(11Z)/18:2(9Z,12Z)); PI(18:1(11Z)/18:3(6Z,9Z,12Z)); PI(18:1(11Z)/18:3(9Z,12Z,15Z)); PI(18:1(11Z)/20:1(11Z)); PI(18:1(11Z)/20:3(5Z,8Z,11Z)); PI(18:1(11Z)/20:3(8Z,11Z,14Z)); PI(18:1(11Z)/20:4(5Z,8Z,11Z,14Z)); PI(18:1(11Z)/20:4(8Z,11Z,14Z,17Z)); PI(18:1(9Z)/16:0); PI(18:1(9Z)/16:1(9Z)); PI(18:1(9Z)/18:1(11Z)); PI(18:1(9Z)/18:1(9Z)); PI(18:1(9Z)/18:2(9Z,12Z)); PI(18:1(9Z)/18:3(6Z,9Z,12Z)); PI(18:1(9Z)/18:3(9Z,12Z,15Z)); PI(18:1(9Z)/20:1(11Z)); PI(18:1(9Z)/20:3(5Z,8Z,11Z)); PI(18:1(9Z)/20:3(8Z,11Z,14Z)); PI(18:1(9Z)/20:4(5Z,8Z,11Z,14Z)); PI(18:1(9Z)/20:4(8Z,11Z,14Z,17Z)); PI(18:2(9Z,12Z)/16:0); PI(18:2(9Z,12Z)/18:0); PI(18:2(9Z,12Z)/18:1(11Z)); PI(18:2(9Z,12Z)/18:1(9Z)); PI(18:2(9Z,12Z)/18:2(9Z,12Z)); PI(18:2(9Z,12Z)/20:0); PI(18:2(9Z,12Z)/20:1(11Z)); PI(18:2(9Z,12Z)/20:2(11Z,14Z)); PI(18:2(9Z,12Z)/20:3(5Z,8Z,11Z)); PI(18:2(9Z,12Z)/20:3(8Z,11Z,14Z)); PI(18:2(9Z,12Z)/22:2(13Z,16Z)); PI(18:2(9Z,12Z)/22:3(10Z,13Z,16Z)); PI(18:3(6Z,9Z,12Z)/18:0); PI(18:3(6Z,9Z,12Z)/18:1(11Z)); PI(18:3(6Z,9Z,12Z)/18:1(9Z)); PI(18:3(6Z,9Z,12Z)/22:3(10Z,13Z,16Z)); PI(18:3(9Z,12Z,15Z)/18:0); PI(18:3(9Z,12Z,15Z)/18:1(11Z)); PI(18:3(9Z,12Z,15Z)/18:1(9Z)); PI(18:3(9Z,12Z,15Z)/22:3(10Z,13Z,16Z)); PI(20:0/16:0); PI(20:0/18:2(9Z,12Z)); PI(20:0/20:3(8Z,11Z,14Z)); PI(20:0/20:4(5Z,8Z,11Z,14Z)); PI(20:1(11Z)/18:1(11Z)); PI(20:1(11Z)/18:1(9Z)); PI(20:1(11Z)/18:2(9Z,12Z)); PI(20:1(11Z)/20:4(5Z,8Z,11Z,14Z)); PI(20:1(11Z)/20:4(8Z,11Z,14Z,17Z)); PI(20:2(11Z,14Z)/16:0); PI(20:2(11Z,14Z)/18:0); PI(20:2(11Z,14Z)/18:2(9Z,12Z)); PI(20:2(11Z,14Z)/20:2(11Z,14Z)); PI(20:3(5Z,8Z,11Z)/16:0); PI(20:3(5Z,8Z,11Z)/18:0); PI(20:3(5Z,8Z,11Z)/18:1(11Z)); PI(20:3(5Z,8Z,11Z)/18:1(9Z)); PI(20:3(5Z,8Z,11Z)/18:2(9Z,12Z)); PI(20:3(5Z,8Z,11Z)/20:3(5Z,8Z,11Z)); PI(20:3(5Z,8Z,11Z)/20:3(8Z,11Z,14Z)); PI(20:3(8Z,11Z,14Z)/16:0); PI(20:3(8Z,11Z,14Z)/18:0); PI(20:3(8Z,11Z,14Z)/18:1(11Z)); PI(20:3(8Z,11Z,14Z)/18:1(9Z)); PI(20:3(8Z,11Z,14Z)/18:2(9Z,12Z)); PI(20:3(8Z,11Z,14Z)/20:3(5Z,8Z,11Z)); PI(20:3(8Z,11Z,14Z)/20:3(8Z,11Z,14Z)); PI(20:4(5Z,8Z,11Z,14Z)/16:0); PI(20:4(5Z,8Z,11Z,14Z)/18:0); PI(20:4(5Z,8Z,11Z,14Z)/18:1(11Z)); PI(20:4(5Z,8Z,11Z,14Z)/18:1(9Z)); PI(20:4(5Z,8Z,11Z,14Z)/20:0); PI(20:4(5Z,8Z,11Z,14Z)/20:1(11Z)); PI(20:4(8Z,11Z,14Z,17Z)/16:0); PI(20:4(8Z,11Z,14Z,17Z)/18:0); PI(20:4(8Z,11Z,14Z,17Z)/18:1(11Z)); PI(20:4(8Z,11Z,14Z,17Z)/18:1(9Z)); PI(20:4(8Z,11Z,14Z,17Z)/20:0); PI(20:4(8Z,11Z,14Z,17Z)/20:1(11Z)); PI(22:2(13Z,16Z)/16:0); PI(22:2(13Z,16Z)/18:2(9Z,12Z)); PI(22:3(10Z,13Z,16Z)/16:0); PI(22:3(10Z,13Z,16Z)/16:2(9Z,12Z)); PI(22:3(10Z,13Z,16Z)/18:2(9Z,12Z)); PI(22:3(10Z,13Z,16Z)/18:3(6Z,9Z,12Z)); PI(22:3(10Z,13Z,16Z)/18:3(9Z,12Z,15Z)); PI(22:4(10Z,13Z,16Z,19Z)/16:0); PI(22:4(10Z,13Z,16Z,19Z)/18:0); PI(22:4(7Z,10Z,13Z,16Z)/16:0); PI(22:4(7Z,10Z,13Z,16Z)/18:0); PI(22:5(4Z,7Z,10Z,13Z,16Z)/16:0); PI(22:5(4Z,7Z,10Z,13Z,16Z)/18:0); PI(22:5(7Z,10Z,13Z,16Z,19Z)/16:0); PI(22:5(7Z,10Z,13Z,16Z,19Z)/18:0); PI(22:6(4Z,7Z,10Z,13Z,16Z,19Z)/18:0); PIP(16:0/22:4(10Z,13Z,16Z,19Z)); PIP(16:0/18:0); PIP(16:0/18:1(11Z)); PIP[3'](16:0/18:1(9Z)); PIP(16:0/18:2(9Z,12Z)); PIP(16:0/20:1(11Z)); PIP(16:0/20:2(11Z,14Z)); PIP(16:0/20:3(5Z,8Z,11Z)); PIP(16:0/20:3(8Z,11Z,14Z)); PIP(16:0/20:4(5Z,8Z,11Z,14Z)); PIP(16:0/20:4(8Z,11Z,14Z,17Z)); PIP(16:0/22:2(13Z,16Z)); PIP(16:0/22:4(7Z,10Z,13Z,16Z)); PIP(16:0/22:5(4Z,7Z,10Z,13Z,16Z)); PIP(16:0/22:5(7Z,10Z,13Z,16Z,19Z)); PIP(16:1(9Z)/16:1(9Z)); PIP(16:1(9Z)/18:0); PIP(16:1(9Z)/18:1(11Z)); PIP(16:1(9Z)/18:1(9Z)); PIP(16:2(9Z,12Z)/16:0); PIP(16:2(9Z,12Z)/18:0); PIP(16:2(9Z,12Z)/22:3(10Z,13Z,16Z)); PIP(18:0/16:0); PIP(18:0/16:1(9Z)); PIP(18:0/16:2(9Z,12Z)); PIP(18:0/18:1(11Z)); PIP(18:0/18:1(9Z)); PIP(18:0/18:2(9Z,12Z)); PIP(18:0/18:3(6Z,9Z,12Z)); PIP(18:0/18:3(9Z,12Z,15Z)); PIP(18:0/20:3(5Z,8Z,11Z)); PIP(18:0/20:3(8Z,11Z,14Z)); PIP(18:0/20:4(5Z,8Z,11Z,14Z)); PIP(18:0/20:4(8Z,11Z,14Z,17Z)); PIP(18:1(11Z)/16:0); PIP(18:1(11Z)/16:1(9Z)); PIP(18:1(11Z)/18:0); PIP(18:1(11Z)/18:1(11Z)); PIP(18:1(11Z)/18:1(9Z)); PIP(18:1(11Z)/18:2(9Z,12Z)); PIP(18:1(11Z)/18:3(6Z,9Z,12Z)); PIP(18:1(11Z)/20:3(5Z,8Z,11Z)); PIP(18:1(11Z)/20:3(8Z,11Z,14Z)); PIP(18:1(11Z)/20:4(5Z,8Z,11Z,14Z)); PIP(18:1(11Z)/20:4(8Z,11Z,14Z,17Z)); PIP(18:1(15Z)/20:1(11Z)); PIP(18:1(9Z)/16:0); PIP(18:1(9Z)/16:1(9Z)); PIP(18:1(9Z)/18:0); PIP(18:1(9Z)/18:1(11Z)); PIP(18:1(9Z)/18:1(9Z)); PIP(18:1(9Z)/18:2(9Z,12Z)); PIP(18:1(9Z)/20:1(11Z)); PIP(18:1(9Z)/20:3(5Z,8Z,11Z)); PIP(18:1(9Z)/20:3(8Z,11Z,14Z)); PIP(18:1(9Z)/20:4(5Z,8Z,11Z,14Z)); PIP(18:1(9Z)/20:4(8Z,11Z,14Z,17Z)); PIP(18:1(9Z)/18:3(6Z,9Z,12Z)); PIP(18:2(9Z,12Z)/16:0); PIP(18:2(9Z,12Z)/18:0); PIP(18:2(9Z,12Z)/18:1(11Z)); PIP(18:2(9Z,12Z)/18:1(9Z)); PIP(18:2(9Z,12Z)/18:2(9Z,12Z)); PIP(18:2(9Z,12Z)/20:0); PIP(18:2(9Z,12Z)/20:1(11Z)); PIP(18:2(9Z,12Z)/20:2(11Z,14Z)); PIP(18:2(9Z,12Z)/20:3(5Z,8Z,11Z)); PIP(18:2(9Z,12Z)/20:3(8Z,11Z,14Z)); PIP(18:3(6Z,9Z,12Z)/18:0); PIP(18:3(6Z,9Z,12Z)/18:1(11Z)); PIP(18:3(6Z,9Z,12Z)/18:1(9Z)); PIP(18:3(9Z,12Z,15Z)/18:0); PIP(20:0/18:2(9Z,12Z)); PIP(20:1(11Z)/16:0); PIP(20:1(11Z)/18:1(11Z)); PIP(20:1(11Z)/18:1(9Z)); PIP(20:1(11Z)/18:2(9Z,12Z)); PIP(20:2(11Z,14Z)/18:0); PIP(20:2(11Z,14Z)/16:0); PIP(20:2(11Z,14Z)/18:2(9Z,12Z)); PIP(20:3(5Z,8Z,11Z)/16:0); PIP(20:3(5Z,8Z,11Z)/18:0); PIP(20:3(5Z,8Z,11Z)/18:1(11Z)); PIP(20:3(5Z,8Z,11Z)/18:1(9Z)); PIP(20:3(5Z,8Z,11Z)/18:2(9Z,12Z)); PIP(20:3(8Z,11Z,14Z)/16:0); PIP(20:3(8Z,11Z,14Z)/18:0); PIP(20:3(8Z,11Z,14Z)/18:1(11Z)); PIP(20:3(8Z,11Z,14Z)/18:1(9Z)); PIP(20:3(8Z,11Z,14Z)/18:2(9Z,12Z)); PIP(20:4(5Z,8Z,11Z,14Z)/16:0); PIP(20:4(5Z,8Z,11Z,14Z)/18:0); PIP(20:4(5Z,8Z,11Z,14Z)/18:1(11Z)); PIP(20:4(5Z,8Z,11Z,14Z)/18:1(9Z)); PIP(20:4(8Z,11Z,14Z,17Z)/16:0); PIP(20:4(8Z,11Z,14Z,17Z)/18:0); PIP(20:4(8Z,11Z,14Z,17Z)/18:1(11Z)); PIP(20:4(8Z,11Z,14Z,17Z)/18:1(9Z)); PIP(22:2(13Z,16Z)/16:0); PIP(22:3(10Z,13Z,16Z)/16:2(9Z,12Z)); PIP(22:4(10Z,13Z,16Z,19Z)/16:0); PIP(22:4(7Z,10Z,13Z,16Z)/16:0); PIP(22:5(4Z,7Z,10Z,13Z,16Z)/16:0); PIP(22:5(7Z,10Z,13Z,16Z,19Z)/16:0); PIP2(16:0/16:0); PIP2(16:0/16:1(9Z)); PIP2(16:0/16:2(9Z,12Z)); PIP2(16:0/18:0); PIP2(16:0/18:1(11Z)); PIP2(16:0/18:1(9Z)); PIP2(16:0/18:2(9Z,12Z)); PIP2(16:0/20:1(11Z)); PIP2(16:0/20:2(11Z,14Z)); PIP2(16:0/20:3(5Z,8Z,11Z)); PIP2(16:0/20:3(8Z,11Z,14Z)); PIP2(16:0/20:4(5Z,8Z,11Z,14Z)); PIP2(16:0/20:4(8Z,11Z,14Z,17Z)); PIP2(16:0/22:2(13Z,16Z)); PIP2(16:0/22:3(10Z,13Z,16Z)); PIP2(16:0/22:4(10Z,13Z,16Z,19Z)); PIP2(16:0/22:4(7Z,10Z,13Z,16Z)); PIP2(16:0/22:5(4Z,7Z,10Z,13Z,16Z)); PIP2(16:0/22:5(7Z,10Z,13Z,16Z,19Z)); PIP2(16:1(9Z)/16:0); PIP2(16:1(9Z)/16:1(9Z)); PIP2(16:1(9Z)/18:0); PIP2(16:1(9Z)/18:1(11Z)); PIP2(16:1(9Z)/18:1(9Z)); PIP2(16:2(9Z,12Z)/16:0); PIP2(16:2(9Z,12Z)/18:0); PIP2(16:2(9Z,12Z)/22:3(10Z,13Z,16Z)); PIP2(18:0/16:0); PIP2(18:0/16:1(9Z)); PIP2(18:0/16:2(9Z,12Z)); PIP2(18:0/18:1(11Z)); PIP2(18:0/18:1(9Z)); PIP2(18:0/18:2(9Z,12Z)); PIP2(18:0/18:3(6Z,9Z,12Z)); PIP2(18:0/18:3(9Z,12Z,15Z)); PIP2(18:0/20:2(11Z,14Z)); PIP2(18:0/20:3(5Z,8Z,11Z)); PIP2(18:0/20:3(8Z,11Z,14Z)); PIP2(18:0/20:4(5Z,8Z,11Z,14Z)); PIP2(18:0/20:4(8Z,11Z,14Z,17Z)); PIP2(18:1(11Z)/16:0); PIP2(18:1(11Z)/16:1(9Z)); PIP2(18:1(11Z)/18:0); PIP2(18:1(11Z)/18:1(11Z)); PIP2(18:1(11Z)/18:1(9Z)); PIP2(18:1(11Z)/18:2(9Z,12Z)); PIP2(18:1(11Z)/18:3(6Z,9Z,12Z)); PIP2(18:1(11Z)/18:3(9Z,12Z,15Z)); PIP2(18:1(11Z)/20:1(11Z)); PIP2(18:1(11Z)/20:3(5Z,8Z,11Z)); PIP2(18:1(11Z)/20:3(8Z,11Z,14Z)); PIP2(18:1(11Z)/20:4(5Z,8Z,11Z,14Z)); PIP2(18:1(11Z)/20:4(8Z,11Z,14Z,17Z)); PIP2(18:1(9Z)/16:0); PIP2(18:1(9Z)/16:1(9Z)); PIP2(18:1(9Z)/18:0); PIP2(18:1(9Z)/18:1(11Z)); PIP2(18:1(9Z)/18:1(9Z)); PIP2(18:1(9Z)/18:2(9Z,12Z)); PIP2(18:1(9Z)/18:3(6Z,9Z,12Z)); PIP2(18:1(9Z)/18:3(9Z,12Z,15Z)); PIP2(18:1(9Z)/20:1(11Z)); PIP2(18:1(9Z)/20:3(5Z,8Z,11Z)); PIP2(18:1(9Z)/20:3(8Z,11Z,14Z)); PIP2(18:1(9Z)/20:4(5Z,8Z,11Z,14Z)); PIP2(18:1(9Z)/20:4(8Z,11Z,14Z,17Z)); PIP2(18:2(9Z,12Z)/16:0); PIP2(18:2(9Z,12Z)/18:0); PIP2(18:2(9Z,12Z)/18:1(11Z)); PIP2(18:2(9Z,12Z)/18:1(9Z)); PIP2(18:2(9Z,12Z)/18:2(9Z,12Z)); PIP2(18:2(9Z,12Z)/20:0); PIP2(18:2(9Z,12Z)/20:1(11Z)); PIP2(18:2(9Z,12Z)/20:2(11Z,14Z)); PIP2(18:2(9Z,12Z)/20:3(5Z,8Z,11Z)); PIP2(18:2(9Z,12Z)/20:3(8Z,11Z,14Z)); PIP2(18:3(6Z,9Z,12Z)/18:0); PIP2(18:3(6Z,9Z,12Z)/18:1(11Z)); PIP2(18:3(6Z,9Z,12Z)/18:1(9Z)); PIP2(18:3(9Z,12Z,15Z)/18:0); PIP2(18:3(9Z,12Z,15Z)/18:1(11Z)); PIP2(18:3(9Z,12Z,15Z)/18:1(9Z)); PIP2(20:0/18:2(9Z,12Z)); PIP2(20:1(11Z)/16:0); PIP2(20:1(11Z)/18:1(11Z)); PIP2(20:1(11Z)/18:1(9Z)); PIP2(20:1(11Z)/18:2(9Z,12Z)); PIP2(20:2(11Z,14Z)/16:0); PIP2(20:2(11Z,14Z)/18:0); PIP2(20:2(11Z,14Z)/18:2(9Z,12Z)); PIP2(20:3(5Z,8Z,11Z)/16:0); PIP2(20:3(5Z,8Z,11Z)/18:0); PIP2(20:3(5Z,8Z,11Z)/18:1(11Z)); PIP2(20:3(5Z,8Z,11Z)/18:1(9Z)); PIP2(20:3(5Z,8Z,11Z)/18:2(9Z,12Z)); PIP2(20:3(8Z,11Z,14Z)/16:0); PIP2(20:3(8Z,11Z,14Z)/18:0); PIP2(20:3(8Z,11Z,14Z)/18:1(11Z)); PIP2(20:3(8Z,11Z,14Z)/18:1(9Z)); PIP2(20:3(8Z,11Z,14Z)/18:2(9Z,12Z)); PIP2(20:4(5Z,8Z,11Z,14Z)/16:0); PIP2(20:4(5Z,8Z,11Z,14Z)/18:0); PIP2(20:4(5Z,8Z,11Z,14Z)/18:1(11Z)); PIP2(20:4(5Z,8Z,11Z,14Z)/18:1(9Z)); PIP2(20:4(8Z,11Z,14Z,17Z)/16:0); PIP2(20:4(8Z,11Z,14Z,17Z)/18:0); PIP2(20:4(8Z,11Z,14Z,17Z)/18:1(11Z)); PIP2(20:4(8Z,11Z,14Z,17Z)/18:1(9Z)); PIP2(22:2(13Z,16Z)/16:0); PIP2(22:3(10Z,13Z,16Z)/16:0); PIP2(22:3(10Z,13Z,16Z)/16:2(9Z,12Z)); PIP2(22:4(10Z,13Z,16Z,19Z)/16:0); PIP2(22:4(7Z,10Z,13Z,16Z)/16:0); PIP2(22:5(4Z,7Z,10Z,13Z,16Z)/16:0); PIP2(22:5(7Z,10Z,13Z,16Z,19Z)/16:0); PIP3(16:0/16:0); PIP3(16:0/16:1(9Z)); PIP3(16:0/18:1(11Z)); PIP3(16:0/18:1(9Z)); PIP3(18:0/16:1(9Z)); PIP3(18:0/18:1(11Z)); PIP3(18:0/18:1(9Z)); PIP3(18:1(11Z)/18:1(11Z)); PIP3(18:1(11Z)/18:1(9Z)); PIP3(18:1(11Z)/20:3(5Z,8Z,11Z)); PIP3(18:1(11Z)/20:3(8Z,11Z,14Z)); PIP3(18:1(9Z)/18:1(11Z)); PIP3(18:1(9Z)/18:1(9Z)); PIP3(18:1(9Z)/20:3(5Z,8Z,11Z)); PIP3(18:1(9Z)/20:3(8Z,11Z,14Z)); PIP3(18:2(9Z,12Z)/20:1(11Z)); Calcium; PC(16:0/16:0); PC(18:1(9Z)/18:1(9Z)); PC(14:0/14:0); PC(14:0/14:1(9Z)); PC(14:0/15:0); PC(14:0/16:0); PC(14:0/16:1(9Z)); PC(14:0/18:0); PC(14:0/18:1(11Z)); PC(14:0/18:1(9Z)); PC(14:0/18:2(9Z,12Z)); PC(14:0/18:3(6Z,9Z,12Z)); PC(14:0/18:3(9Z,12Z,15Z)); PC(14:0/18:4(6Z,9Z,12Z,15Z)); PC(14:0/20:0); PC(14:0/20:1(11Z)); PC(14:0/20:2(11Z,14Z)); PC(14:0/20:3(5Z,8Z,11Z)); PC(14:0/20:3(8Z,11Z,14Z)); PC(14:0/20:4(5Z,8Z,11Z,14Z)); PC(14:0/20:4(8Z,11Z,14Z,17Z)); PC(14:0/20:5(5Z,8Z,11Z,14Z,17Z)); PC(14:0/22:0); PC(14:0/22:1(13Z)); PC(14:0/22:2(13Z,16Z)); PC(14:0/22:4(7Z,10Z,13Z,16Z)); PC(14:0/22:5(4Z,7Z,10Z,13Z,16Z)); PC(14:0/22:5(7Z,10Z,13Z,16Z,19Z)); PC(14:0/22:6(4Z,7Z,10Z,13Z,16Z,19Z)); PC(14:0/24:0); PC(14:0/24:1(15Z)); PC(14:0/P-16:0); PC(14:0/P-18:0); PC(14:0/P-18:1(11Z)); PC(14:0/P-18:1(9Z)); PC(14:1(9Z)/14:0); PC(14:1(9Z)/14:1(9Z)); PC(14:1(9Z)/15:0); PC(14:1(9Z)/16:0); PC(14:1(9Z)/16:1(9Z)); PC(14:1(9Z)/18:0); PC(14:1(9Z)/18:1(11Z)); PC(14:1(9Z)/18:1(9Z)); PC(14:1(9Z)/18:2(9Z,12Z)); PC(14:1(9Z)/18:3(6Z,9Z,12Z)); PC(14:1(9Z)/18:3(9Z,12Z,15Z)); PC(14:1(9Z)/18:4(6Z,9Z,12Z,15Z)); PC(14:1(9Z)/20:0); PC(14:1(9Z)/20:1(11Z)); PC(14:1(9Z)/20:2(11Z,14Z)); PC(14:1(9Z)/20:3(5Z,8Z,11Z)); PC(14:1(9Z)/20:3(8Z,11Z,14Z)); PC(14:1(9Z)/20:4(5Z,8Z,11Z,14Z)); PC(14:1(9Z)/20:4(8Z,11Z,14Z,17Z)); PC(14:1(9Z)/20:5(5Z,8Z,11Z,14Z,17Z)); PC(14:1(9Z)/22:0); PC(14:1(9Z)/22:1(13Z)); PC(14:1(9Z)/22:2(13Z,16Z)); PC(14:1(9Z)/22:4(7Z,10Z,13Z,16Z)); PC(14:1(9Z)/22:5(4Z,7Z,10Z,13Z,16Z)); PC(14:1(9Z)/22:5(7Z,10Z,13Z,16Z,19Z)); PC(14:1(9Z)/22:6(4Z,7Z,10Z,13Z,16Z,19Z)); PC(14:1(9Z)/24:0); PC(14:1(9Z)/24:1(15Z)); PC(14:1(9Z)/P-16:0); PC(14:1(9Z)/P-18:0); PC(14:1(9Z)/P-18:1(11Z)); PC(14:1(9Z)/P-18:1(9Z)); PC(15:0/14:0); PC(15:0/14:1(9Z)); PC(15:0/15:0); PC(15:0/16:0); PC(15:0/16:1(9Z)); PC(15:0/18:0); PC(15:0/18:1(11Z)); PC(15:0/18:1(9Z)); PC(15:0/18:2(9Z,12Z)); PC(15:0/18:3(6Z,9Z,12Z)); PC(15:0/18:3(9Z,12Z,15Z)); PC(15:0/18:4(6Z,9Z,12Z,15Z)); PC(15:0/20:0); PC(15:0/20:1(11Z)); PC(15:0/20:2(11Z,14Z)); PC(15:0/20:3(5Z,8Z,11Z)); PC(15:0/20:3(8Z,11Z,14Z)); PC(15:0/20:4(5Z,8Z,11Z,14Z)); PC(15:0/20:4(8Z,11Z,14Z,17Z)); PC(15:0/20:5(5Z,8Z,11Z,14Z,17Z)); PC(15:0/22:1(13Z)); PC(15:0/22:0); PC(15:0/22:2(13Z,16Z)); PC(15:0/22:4(7Z,10Z,13Z,16Z)); PC(15:0/22:5(4Z,7Z,10Z,13Z,16Z)); PC(15:0/22:5(7Z,10Z,13Z,16Z,19Z)); PC(15:0/22:6(4Z,7Z,10Z,13Z,16Z,19Z)); PC(15:0/24:0); PC(15:0/24:1(15Z)); PC(15:0/P-16:0); PC(15:0/P-18:0); PC(15:0/P-18:1(11Z)); PC(15:0/P-18:1(9Z)); PC(16:0/14:0); PC(16:0/14:1(9Z)); PC(16:0/15:0); PC(16:0/16:1(9Z)); PC(16:0/18:0); PC(16:0/18:1(11Z)); PC(16:0/18:1(9Z)); PC(16:0/18:2(9Z,12Z)); PC(16:0/18:3(6Z,9Z,12Z)); PC(16:0/18:3(9Z,12Z,15Z)); PC(16:0/18:4(6Z,9Z,12Z,15Z)); PC(16:0/20:0); PC(16:0/20:1(11Z)); PC(16:0/20:2(11Z,14Z)); PC(16:0/20:3(5Z,8Z,11Z)); PC(16:0/20:3(8Z,11Z,14Z)); PC(16:0/20:4(5Z,8Z,11Z,14Z)); PC(16:0/20:4(8Z,11Z,14Z,17Z)); PC(16:0/20:5(5Z,8Z,11Z,14Z,17Z)); PC(16:0/22:0); PC(16:0/22:1(13Z)); PC(16:0/22:2(13Z,16Z)); PC(16:0/22:4(7Z,10Z,13Z,16Z)); PC(16:0/22:5(4Z,7Z,10Z,13Z,16Z)); PC(16:0/22:5(7Z,10Z,13Z,16Z,19Z)); PC(16:0/22:6(4Z,7Z,10Z,13Z,16Z,19Z)); PC(16:0/24:0); PC(16:0/24:1(15Z)); PC(16:0/P-16:0); PC(16:0/P-18:0); PC(16:0/P-18:1(11Z)); PC(16:0/P-18:1(9Z)); PC(16:1(9Z)/14:0); PC(16:1(9Z)/14:1(9Z)); PC(16:1(9Z)/15:0); PC(16:1(9Z)/16:0); PC(16:1(9Z)/16:1(9Z)); PC(16:1(9Z)/18:0); PC(16:1(9Z)/18:1(11Z)); PC(16:1(9Z)/18:1(9Z)); PC(16:1(9Z)/18:2(9Z,12Z)); PC(16:1(9Z)/18:3(6Z,9Z,12Z)); PC(16:1(9Z)/18:3(9Z,12Z,15Z)); PC(16:1(9Z)/18:4(6Z,9Z,12Z,15Z)); PC(16:1(9Z)/20:0); PC(16:1(9Z)/20:1(11Z)); PC(16:1(9Z)/20:2(11Z,14Z)); PC(16:1(9Z)/20:3(5Z,8Z,11Z)); PC(16:1(9Z)/20:3(8Z,11Z,14Z)); PC(16:1(9Z)/20:4(5Z,8Z,11Z,14Z)); PC(16:1(9Z)/20:4(8Z,11Z,14Z,17Z)); PC(16:1(9Z)/20:5(5Z,8Z,11Z,14Z,17Z)); PC(16:1(9Z)/22:0); PC(16:1(9Z)/22:1(13Z)); PC(16:1(9Z)/22:2(13Z,16Z)); PC(16:1(9Z)/22:4(7Z,10Z,13Z,16Z)); PC(16:1(9Z)/22:5(4Z,7Z,10Z,13Z,16Z)); PC(16:1(9Z)/22:6(4Z,7Z,10Z,13Z,16Z,19Z)); PC(16:1(9Z)/22:5(7Z,10Z,13Z,16Z,19Z)); PC(16:1(9Z)/24:0); PC(16:1(9Z)/24:1(15Z)); PC(16:1(9Z)/P-16:0); PC(16:1(9Z)/P-18:0); PC(16:1(9Z)/P-18:1(11Z)); PC(16:1(9Z)/P-18:1(9Z)); PC(18:0/14:0); PC(18:0/14:1(9Z)); PC(18:0/15:0); PC(18:0/16:0); PC(18:0/16:1(9Z)); PC(18:0/18:0); PC(18:0/18:1(11Z)); PC(18:0/18:1(9Z)); PC(18:0/18:2(9Z,12Z)); PC(18:0/18:3(6Z,9Z,12Z)); PC(18:0/18:3(9Z,12Z,15Z)); PC(18:0/18:4(6Z,9Z,12Z,15Z)); PC(18:0/20:0); PC(18:0/20:1(11Z)); PC(18:0/20:2(11Z,14Z)); PC(18:0/20:3(5Z,8Z,11Z)); PC(18:0/20:3(8Z,11Z,14Z)); PC(18:0/20:4(5Z,8Z,11Z,14Z)); PC(18:0/20:4(8Z,11Z,14Z,17Z)); PC(18:0/20:5(5Z,8Z,11Z,14Z,17Z)); PC(18:0/22:0); PC(18:0/22:1(13Z)); PC(18:0/22:2(13Z,16Z)); PC(18:0/22:4(7Z,10Z,13Z,16Z)); PC(18:0/22:5(4Z,7Z,10Z,13Z,16Z)); PC(18:0/22:5(7Z,10Z,13Z,16Z,19Z)); PC(18:0/22:6(4Z,7Z,10Z,13Z,16Z,19Z)); PC(18:0/24:0); PC(18:0/24:1(15Z)); PC(18:0/P-16:0); PC(18:0/P-18:0); PC(18:0/P-18:1(11Z)); PC(18:0/P-18:1(9Z)); PC(18:1(11Z)/14:0); PC(18:1(11Z)/14:1(9Z)); PC(18:1(11Z)/15:0); PC(18:1(11Z)/16:0); PC(18:1(11Z)/16:1(9Z)); PC(18:1(11Z)/18:0); PC(18:1(11Z)/18:1(11Z)); PC(18:1(11Z)/18:1(9Z)); PC(18:1(11Z)/18:2(9Z,12Z)); PC(18:1(11Z)/18:3(6Z,9Z,12Z)); PC(18:1(11Z)/18:3(9Z,12Z,15Z)); PC(18:1(11Z)/18:4(6Z,9Z,12Z,15Z)); PC(18:1(11Z)/20:0); PC(18:1(11Z)/20:1(11Z)); PC(18:1(11Z)/20:2(11Z,14Z)); PC(18:1(11Z)/20:3(5Z,8Z,11Z)); PC(18:1(11Z)/20:3(8Z,11Z,14Z)); PC(18:1(11Z)/20:4(5Z,8Z,11Z,14Z)); PC(18:1(11Z)/20:4(8Z,11Z,14Z,17Z)); PC(18:1(11Z)/20:5(5Z,8Z,11Z,14Z,17Z)); PC(18:1(11Z)/22:0); PC(18:1(11Z)/22:1(13Z)); PC(18:1(11Z)/22:2(13Z,16Z)); PC(18:1(11Z)/22:4(7Z,10Z,13Z,16Z)); PC(18:1(11Z)/22:5(4Z,7Z,10Z,13Z,16Z)); PC(18:1(11Z)/22:5(7Z,10Z,13Z,16Z,19Z)); PC(18:1(11Z)/22:6(4Z,7Z,10Z,13Z,16Z,19Z)); PC(18:1(11Z)/24:0); PC(18:1(11Z)/24:1(15Z)); PC(18:1(11Z)/P-16:0); PC(18:1(11Z)/P-18:0); PC(18:1(11Z)/P-18:1(11Z)); PC(18:1(11Z)/P-18:1(9Z)); PC(18:1(9Z)/14:0); PC(18:1(9Z)/14:1(9Z)); PC(18:1(9Z)/15:0); PC(18:1(9Z)/16:0); PC(18:1(9Z)/16:1(9Z)); PC(18:1(9Z)/18:0); PC(18:1(9Z)/18:1(11Z)); PC(18:1(9Z)/18:2(9Z,12Z)); PC(18:1(9Z)/18:3(6Z,9Z,12Z)); PC(18:1(9Z)/18:3(9Z,12Z,15Z)); PC(18:1(9Z)/18:4(6Z,9Z,12Z,15Z)); PC(18:1(9Z)/20:0); PC(18:1(9Z)/20:1(11Z)); PC(18:1(9Z)/20:2(11Z,14Z)); PC(18:1(9Z)/20:3(5Z,8Z,11Z)); PC(18:1(9Z)/20:3(8Z,11Z,14Z)); PC(18:1(9Z)/20:4(5Z,8Z,11Z,14Z)); PC(18:1(9Z)/20:4(8Z,11Z,14Z,17Z)); PC(18:1(9Z)/20:5(5Z,8Z,11Z,14Z,17Z)); PC(18:1(9Z)/22:0); PC(18:1(9Z)/22:1(13Z)); PC(18:1(9Z)/22:2(13Z,16Z)); PC(18:1(9Z)/22:4(7Z,10Z,13Z,16Z)); PC(18:1(9Z)/22:5(4Z,7Z,10Z,13Z,16Z)); PC(18:1(9Z)/22:5(7Z,10Z,13Z,16Z,19Z)); PC(18:1(9Z)/22:6(4Z,7Z,10Z,13Z,16Z,19Z)); PC(18:1(9Z)/24:0); PC(18:1(9Z)/24:1(15Z)); PC(18:1(9Z)/P-16:0); PC(18:1(9Z)/P-18:0); PC(18:1(9Z)/P-18:1(11Z)); PC(18:1(9Z)/P-18:1(9Z)); PC(18:2(9Z,12Z)/14:0); PC(18:2(9Z,12Z)/14:1(9Z)); PC(18:2(9Z,12Z)/15:0); PC(18:2(9Z,12Z)/16:0); PC(18:2(9Z,12Z)/16:1(9Z)); PC(18:2(9Z,12Z)/18:0); PC(18:2(9Z,12Z)/18:1(11Z)); PC(18:2(9Z,12Z)/18:1(9Z)); PC(18:2(9Z,12Z)/18:2(9Z,12Z)); PC(18:2(9Z,12Z)/20:3(5Z,8Z,11Z)); PC(18:2(9Z,12Z)/18:3(6Z,9Z,12Z)); PC(18:2(9Z,12Z)/18:3(9Z,12Z,15Z)); PC(18:2(9Z,12Z)/18:4(6Z,9Z,12Z,15Z)); PC(18:2(9Z,12Z)/20:0); PC(18:2(9Z,12Z)/20:1(11Z)); PC(18:2(9Z,12Z)/20:2(11Z,14Z)); PC(18:2(9Z,12Z)/20:3(8Z,11Z,14Z)); PC(18:2(9Z,12Z)/20:4(5Z,8Z,11Z,14Z)); PC(18:2(9Z,12Z)/20:4(8Z,11Z,14Z,17Z)); PC(18:2(9Z,12Z)/20:5(5Z,8Z,11Z,14Z,17Z)); PC(18:2(9Z,12Z)/22:0); PC(18:2(9Z,12Z)/22:1(13Z)); PC(18:2(9Z,12Z)/22:2(13Z,16Z)); PC(18:2(9Z,12Z)/22:4(7Z,10Z,13Z,16Z)); PC(18:2(9Z,12Z)/22:5(4Z,7Z,10Z,13Z,16Z)); PC(18:2(9Z,12Z)/22:5(7Z,10Z,13Z,16Z,19Z)); PC(18:2(9Z,12Z)/22:6(4Z,7Z,10Z,13Z,16Z,19Z)); PC(18:2(9Z,12Z)/24:0); PC(18:2(9Z,12Z)/24:1(15Z)); PC(18:2(9Z,12Z)/P-16:0); PC(18:2(9Z,12Z)/P-18:0); PC(18:2(9Z,12Z)/P-18:1(11Z)); PC(18:2(9Z,12Z)/P-18:1(9Z)); PC(18:3(6Z,9Z,12Z)/14:0); PC(18:3(6Z,9Z,12Z)/14:1(9Z)); PC(18:3(6Z,9Z,12Z)/15:0); PC(18:3(6Z,9Z,12Z)/16:0); PC(18:3(6Z,9Z,12Z)/16:1(9Z)); PC(18:3(6Z,9Z,12Z)/18:0); PC(18:3(6Z,9Z,12Z)/18:1(11Z)); PC(18:3(6Z,9Z,12Z)/18:1(9Z)); PC(18:3(6Z,9Z,12Z)/18:2(9Z,12Z)); PC(18:3(6Z,9Z,12Z)/18:3(6Z,9Z,12Z)); PC(18:3(6Z,9Z,12Z)/18:3(9Z,12Z,15Z)); PC(18:3(6Z,9Z,12Z)/18:4(6Z,9Z,12Z,15Z)); PC(18:3(6Z,9Z,12Z)/20:0); PC(18:3(6Z,9Z,12Z)/20:1(11Z)); PC(18:3(6Z,9Z,12Z)/20:2(11Z,14Z)); PC(18:3(6Z,9Z,12Z)/20:3(5Z,8Z,11Z)); PC(18:3(6Z,9Z,12Z)/20:3(8Z,11Z,14Z)); PC(18:3(6Z,9Z,12Z)/20:4(5Z,8Z,11Z,14Z)); PC(18:3(6Z,9Z,12Z)/20:4(8Z,11Z,14Z,17Z)); PC(18:3(6Z,9Z,12Z)/20:5(5Z,8Z,11Z,14Z,17Z)); PC(18:3(6Z,9Z,12Z)/22:0); PC(18:3(6Z,9Z,12Z)/22:1(13Z)); PC(18:3(6Z,9Z,12Z)/22:2(13Z,16Z)); PC(18:3(6Z,9Z,12Z)/22:4(7Z,10Z,13Z,16Z)); PC(18:3(6Z,9Z,12Z)/22:5(4Z,7Z,10Z,13Z,16Z)); PC(18:3(6Z,9Z,12Z)/22:5(7Z,10Z,13Z,16Z,19Z)); PC(18:3(6Z,9Z,12Z)/22:6(4Z,7Z,10Z,13Z,16Z,19Z)); PC(18:3(6Z,9Z,12Z)/24:0); PC(18:3(6Z,9Z,12Z)/24:1(15Z)); PC(18:3(6Z,9Z,12Z)/P-16:0); PC(18:3(6Z,9Z,12Z)/P-18:0); PC(18:3(6Z,9Z,12Z)/P-18:1(11Z)); PC(18:3(6Z,9Z,12Z)/P-18:1(9Z)); PC(18:3(9Z,12Z,15Z)/14:0); PC(18:3(9Z,12Z,15Z)/14:1(9Z)); PC(18:3(9Z,12Z,15Z)/15:0); PC(18:3(9Z,12Z,15Z)/16:0); PC(18:3(9Z,12Z,15Z)/16:1(9Z)); PC(18:3(9Z,12Z,15Z)/18:0); PC(18:3(9Z,12Z,15Z)/18:1(11Z)); PC(18:3(9Z,12Z,15Z)/18:1(9Z)); PC(18:3(9Z,12Z,15Z)/18:2(9Z,12Z)); PC(18:3(9Z,12Z,15Z)/18:3(6Z,9Z,12Z)); PC(18:3(9Z,12Z,15Z)/18:3(9Z,12Z,15Z)); PC(18:3(9Z,12Z,15Z)/18:4(6Z,9Z,12Z,15Z)); PC(18:3(9Z,12Z,15Z)/20:0); PC(18:3(9Z,12Z,15Z)/20:1(11Z)); PC(18:3(9Z,12Z,15Z)/20:2(11Z,14Z)); PC(18:3(9Z,12Z,15Z)/20:3(5Z,8Z,11Z)); PC(18:3(9Z,12Z,15Z)/20:3(8Z,11Z,14Z)); PC(18:3(9Z,12Z,15Z)/20:4(5Z,8Z,11Z,14Z)); PC(18:3(9Z,12Z,15Z)/20:4(8Z,11Z,14Z,17Z)); PC(18:3(9Z,12Z,15Z)/20:5(5Z,8Z,11Z,14Z,17Z)); PC(18:3(9Z,12Z,15Z)/22:0); PC(18:3(9Z,12Z,15Z)/22:1(13Z)); PC(18:3(9Z,12Z,15Z)/22:2(13Z,16Z)); PC(18:3(9Z,12Z,15Z)/22:4(7Z,10Z,13Z,16Z)); PC(18:3(9Z,12Z,15Z)/22:5(4Z,7Z,10Z,13Z,16Z)); PC(18:3(9Z,12Z,15Z)/22:5(7Z,10Z,13Z,16Z,19Z)); PC(18:3(9Z,12Z,15Z)/22:6(4Z,7Z,10Z,13Z,16Z,19Z)); PC(18:3(9Z,12Z,15Z)/24:0); PC(18:3(9Z,12Z,15Z)/24:1(15Z)); PC(18:3(9Z,12Z,15Z)/P-16:0); PC(18:3(9Z,12Z,15Z)/P-18:0); PC(18:3(9Z,12Z,15Z)/P-18:1(11Z)); PC(18:3(9Z,12Z,15Z)/P-18:1(9Z)); PC(18:4(6Z,9Z,12Z,15Z)/14:0); PC(18:4(6Z,9Z,12Z,15Z)/14:1(9Z)); PC(18:4(6Z,9Z,12Z,15Z)/15:0); PC(18:4(6Z,9Z,12Z,15Z)/16:0); PC(18:4(6Z,9Z,12Z,15Z)/16:1(9Z)); PC(18:4(6Z,9Z,12Z,15Z)/18:0); PC(18:4(6Z,9Z,12Z,15Z)/18:1(11Z)); PC(18:4(6Z,9Z,12Z,15Z)/18:1(9Z)); PC(18:4(6Z,9Z,12Z,15Z)/18:2(9Z,12Z)); PC(18:4(6Z,9Z,12Z,15Z)/18:3(6Z,9Z,12Z)); PC(18:4(6Z,9Z,12Z,15Z)/18:3(9Z,12Z,15Z)); PC(18:4(6Z,9Z,12Z,15Z)/18:4(6Z,9Z,12Z,15Z)); PC(18:4(6Z,9Z,12Z,15Z)/20:0); PC(18:4(6Z,9Z,12Z,15Z)/20:1(11Z)); PC(18:4(6Z,9Z,12Z,15Z)/20:2(11Z,14Z)); PC(18:4(6Z,9Z,12Z,15Z)/20:3(5Z,8Z,11Z)); PC(18:4(6Z,9Z,12Z,15Z)/20:3(8Z,11Z,14Z)); PC(18:4(6Z,9Z,12Z,15Z)/20:4(5Z,8Z,11Z,14Z)); PC(18:4(6Z,9Z,12Z,15Z)/20:4(8Z,11Z,14Z,17Z)); PC(18:4(6Z,9Z,12Z,15Z)/20:5(5Z,8Z,11Z,14Z,17Z)); PC(18:4(6Z,9Z,12Z,15Z)/22:0); PC(18:4(6Z,9Z,12Z,15Z)/22:1(13Z)); PC(18:4(6Z,9Z,12Z,15Z)/22:2(13Z,16Z)); PC(18:4(6Z,9Z,12Z,15Z)/22:4(7Z,10Z,13Z,16Z)); PC(18:4(6Z,9Z,12Z,15Z)/22:5(4Z,7Z,10Z,13Z,16Z)); PC(18:4(6Z,9Z,12Z,15Z)/22:5(7Z,10Z,13Z,16Z,19Z)); PC(18:4(6Z,9Z,12Z,15Z)/22:6(4Z,7Z,10Z,13Z,16Z,19Z)); PC(18:4(6Z,9Z,12Z,15Z)/24:0); PC(18:4(6Z,9Z,12Z,15Z)/24:1(15Z)); PC(18:4(6Z,9Z,12Z,15Z)/P-16:0); PC(18:4(6Z,9Z,12Z,15Z)/P-18:0); PC(18:4(6Z,9Z,12Z,15Z)/P-18:1(11Z)); PC(18:4(6Z,9Z,12Z,15Z)/P-18:1(9Z)); PC(20:0/14:0); PC(20:0/14:1(9Z)); PC(20:0/15:0); PC(20:0/16:0); PC(20:0/16:1(9Z)); PC(20:0/18:0); PC(20:0/18:1(11Z)); PC(20:0/18:1(9Z)); PC(20:0/18:2(9Z,12Z)); PC(20:0/18:3(6Z,9Z,12Z)); PC(20:0/18:3(9Z,12Z,15Z)); PC(20:0/18:4(6Z,9Z,12Z,15Z)); PC(20:0/20:0); PC(20:0/20:1(11Z)); PC(20:0/20:2(11Z,14Z)); PC(20:0/20:3(5Z,8Z,11Z)); PC(20:0/20:3(8Z,11Z,14Z)); PC(20:0/20:4(5Z,8Z,11Z,14Z)); PC(20:0/20:4(8Z,11Z,14Z,17Z)); PC(20:0/20:5(5Z,8Z,11Z,14Z,17Z)); PC(20:0/22:0); PC(20:0/22:1(13Z)); PC(20:0/22:2(13Z,16Z)); PC(20:0/22:4(7Z,10Z,13Z,16Z))